Two-component system - Brucella abortus bv. 1 9-941
KEGG pathway bmb02020
Organism: Brucella abortus bv. 1 9-941 (Prokaryotes > Bacteria > Alphaproteobacteria > Brucella)
Genes are placed on KEGG's reference pathway by orthology. The organism may not use every step.
Class: Environmental Information Processing > Signal transduction

[Interactions and regulation (reference wiring, genes placed by orthology)]
- Orthophosphate is linked to BruAb1_0324 [phoR] (relation type not given).
- BruAb1_0324 [phoR] activates phoB by phosphorylation.
- phoB induces expression of phoA.
- BruAb1_0368 [narL] induces expression of narG, narH, narJ and narI.
- Potassium cation is linked to envZ (relation type not given).
- envZ activates BruAb1_1512 [ompR] by phosphorylation.
- BruAb1_0141 [glnD] activates glnB.
- glnB activates ntrB.
- ntrB activates ntrC by phosphorylation.
- ntrC induces expression of glnA/BruAb2_0464 [glnA]/BruAb2_0499 [glnA].
- Nitrogen is linked to ntrB and ntrY (relation type not given).
- ntrY activates ntrX by phosphorylation.
- bvrS activates bvrR by phosphorylation.
- BruAb1_0598 [divJ] activates BruAb2_0614 [pleD] and divK by phosphorylation.
- divK activates BruAb1_0635 [pleC].
- divK indirectly inhibits BruAb1_1044 [cckA].
- BruAb1_1044 [cckA] activates BruAb1_1585 [chpT] by phosphorylation.
- BruAb1_1585 [chpT] inhibits BruAb2_0043 [cpdR] by phosphorylation.
- BruAb1_1585 [chpT] activates ctrA by phosphorylation.
- BruAb1_0635 [pleC] activates BruAb2_0614 [pleD] by phosphorylation.
- BruAb2_0614 [pleD] is linked to 3',5'-Cyclic diGMP (relation type not given).
- BruAb1_0130 [regB] activates BruAb1_0134 [regA] by phosphorylation.
- BruAb1_0134 [regA] induces expression of cycA/BruAb1_0039 [CYC], BruAb1_1532 [UQCRFS1], petB, BruAb1_1530 [CYC1], ccoN, ccoO, ccoQ, ccoP, cydA, cydB and ybgT.

[Genes]
- BruAb1_0324: sensor histidine kinase, hypothetical [K07636; EC 2.7.13.3]
- phoB (BruAb1_2118): PhoB, phosphate regulon transcriptional regulatory protein Phob [K07657]
- phoA (BruAb1_1205): PhoA, alkaline phosphatase [K01077; EC 3.1.3.1]
- BruAb1_2113: phosphate ABC transporter, phosphate-binding protein [K02040]
- envZ (BruAb1_1513): EnvZ [K07638; EC 2.7.13.3]
- BruAb1_1512: hypothetical transcriptional regulatory protein OmpR [K07659]
- BruAb1_0630: serine protease [K04771; EC 3.4.21.107]
- BruAb1_1389: serine protease Do, hypothetical [K04771; EC 3.4.21.107]
- BruAb2_1084: flagellin family protein [K02406]
- motA (BruAb2_0124): chemotaxis motA protein [K02556]
- BruAb1_0801: cytochrome c oxidase assembly protein, hypothetical [K02259; EC 1.17.99.9]
- dnaA (BruAb1_0001): DnaA, chromosomal replication initiator protein [K02313]
- BruAb2_0639: hypothetical membrane protein [K14205; EC 2.3.2.3]
- bvrS (BruAb1_2066): BvrS, sensor histidine kinase [K14980; EC 2.7.13.3]
- bvrR (BruAb1_2065): BvrR, DNA-binding response regulator [K14981]
- BruAb2_0163: hypothetical citrate lyase, beta subunit [K01644; EC 4.1.3.34]
- BruAb2_0351: citrate lyase beta chain [K01644; EC 4.1.3.34]
- BruAb1_0368: DNA-binding response regulator, LuxR family [K07684]
- narG (BruAb2_0882): NarG, respiratory nitrate reductase, alpha subunit [K00370; EC 1.7.5.1, 1.7.99.-]
- narH (BruAb2_0883): NarH, respiratory nitrate reductase, beta subunit [K00371; EC 1.7.5.1, 1.7.99.-]
- narI (BruAb2_0885): NarI, respiratory nitrate reductase, gamma subunit [K00374; EC 1.7.5.1, 1.7.99.-]
- narJ (BruAb2_0884): NarJ, respiratory nitrate reductase, delta subunit [K00373]
- BruAb1_0141: [protein-pII] uridylyltransferase, hypothetical [K00990; EC 2.7.7.59]
- glnB (BruAb1_1010): GlnB, nitrogen regulatory protein P-II [K04751]
- ntrB (BruAb1_1124): NtrB, nitrogen regulation protein NtrB [K07708; EC 2.7.13.3]
- ntrC (BruAb1_1123): NtrC, nitrogen regulation protein NtrC [K07712]
- glnA (BruAb1_1009): GlnA, glutamine synthetase, type I [K01915; EC 6.3.1.2]
- BruAb2_0464: glutamine synthetase family protein [K01915; EC 6.3.1.2]
- BruAb2_0499: glutamine synthetase family protein [K01915; EC 6.3.1.2]
- ntrY (BruAb1_1122): NtrY, nitrogen regulation protein NtrY [K13598; EC 2.7.13.3]
- ntrX (BruAb1_1121): NtrX, nitrogen regulation protein NtrX [K13599]
- phbA-1 (BruAb1_1756): PhbA-1, acetyl-CoA acetyltransferase [K00626; EC 2.3.1.9]
- BruAb2_0438: hypothetical fatty oxidation complex, beta subunit [K00626; EC 2.3.1.9]
- phbA-2 (BruAb2_0774): PhbA-2, acetyl-CoA acetyltransferase [K00626; EC 2.3.1.9]
- rpoN (BruAb1_0154): RpoN, RNA polymerase sigma-54 factor [K03092]
- BruAb1_0635: histidine kinase [K07716; EC 2.7.13.3]
- BruAb2_0614: response regulator/GGDEF domain protein [K02488; EC 2.7.7.65]
- BruAb1_0598: sensor histidine kinase [K11357; EC 2.7.13.3]
- divK (BruAb2_0613): DivK, polar differentiation response regulator [K11443]
- BruAb1_1044: sensory box histidine kinase/response regulator [K13587; EC 2.7.13.3]
- BruAb1_1585: conserved hypothetical protein [K13588]
- ctrA (BruAb1_1586): CtrA, cell cycle transcriptional regulator CtrA [K13584]
- BruAb2_0043: response regulator [K13589]
- BruAb1_0371: extracellular solute-binding protein, family 7 [K11688]
- BruAb1_0369: conserved hypothetical protein [K11689]
- BruAb1_0370: TRAP dicarboxylate transporter, DctM subunit, hypothetical [K11690]
- BruAb2_0841: hypothetical glutaminase [K01425; EC 3.5.1.2]
- BruAb1_0130: sensor histidine kinase [K15011; EC 2.7.13.3]
- BruAb1_0134: DNA-binding response regulator [K15012]
- BruAb1_1532: ubiquinol-cytochrome c reductase, iron-sulfur subunit [K00411; EC 7.1.1.8]
- petB (BruAb1_1531): PetB, ubiquinol-cytochrome c reductase, cytochrome b [K00412]
- BruAb1_1530: ubiquinol-cytochrome c reductase, cytochrome c1, hypothetical [K00413]
- BruAb1_0039: cytochrome c, membrane-bound [K08738]
- cycA (BruAb2_0169): CycA, cytochrome c2 [K08738]
- ccoN (BruAb1_0389): CcoN, cytochrome c oxidase, cbb3-type, subunit I [K00404; EC 7.1.1.9]
- ccoO (BruAb1_0388): CcoO, cytochrome c oxidase, cbb3-type, subunit II [K00405]
- ccoQ (BruAb1_0387): CcoQ, cytochrome c oxidase, cbb3-type, CcoQ subunit [K00407]
- ccoP (BruAb1_0386): CcoP, cytochrome c oxidase, cbb3-type, subunit III [K00406]
- cydA (BruAb2_0712): CydA, cytochrome d ubiquinol oxidase, subunit I [K00425; EC 7.1.1.7]
- cydB (BruAb2_0711): CydB, cytochrome d ubiquinol oxidase, subunit II [K00426; EC 7.1.1.7]
- ybgT (BruAb2_0710): YbgT [K00424; EC 7.1.1.7]
- BruAb1_0954: outer membrane efflux family protein [K12340]
- BruAb1_0798: capsule polysaccharide export protein, hypothetical [K01991]
- BruAb2_0784: exopolysaccharide biosynthesis protein Bme11 [K01991]
